# Biosynthesis of nucleotide sugars - Lactobacillus acidophilus La-14
KEGG pathway lad01250
Organism: Lactobacillus acidophilus La-14 (Prokaryotes > Bacteria > Bacilli > Lactobacillus)
Genes are placed on KEGG's reference pathway by orthology. The organism may not use every step.
Class: Pathway map

[UDP-MurNAc biosynthesis, Fru-6P => UDP-MurNAc (module M00995, complete in this genome)]
(1) D-Fructose 6-phosphate => D-Glucosamine 6-phosphate. L-Glutamine + D-Fructose 6-phosphate <=> L-Glutamate + D-Glucosamine 6-phosphate (R00768, EC 2.6.1.16). Catalysed by glutamine---fructose-6-phosphate transaminase (isomerizing): LA14_0490.
(2) D-Glucosamine 6-phosphate => alpha-D-Glucosamine 1-phosphate. alpha-D-Glucosamine 1-phosphate <=> D-Glucosamine 6-phosphate (R02060, EC 5.4.2.10). Catalysed by phosphoglucosamine mutase: LA14_0742.
(3) alpha-D-Glucosamine 1-phosphate => N-Acetyl-alpha-D-glucosamine 1-phosphate. Acetyl-CoA + alpha-D-Glucosamine 1-phosphate <=> CoA + N-Acetyl-alpha-D-glucosamine 1-phosphate (R05332, EC 2.3.1.157). Catalysed by bifunctional UDP-N-acetylglucosamine pyrophosphorylase / glucosamine-1-phosphate N-acetyltransferase: LA14_0215.
(4) N-Acetyl-alpha-D-glucosamine 1-phosphate => UDP-N-acetyl-alpha-D-glucosamine. UTP + N-Acetyl-alpha-D-glucosamine 1-phosphate <=> Diphosphate + UDP-N-acetyl-alpha-D-glucosamine (R00416, EC 2.7.7.23). Catalysed by bifunctional UDP-N-acetylglucosamine pyrophosphorylase / glucosamine-1-phosphate N-acetyltransferase: LA14_0215.
(5) UDP-N-acetyl-alpha-D-glucosamine => UDP-N-acetyl-3-(1-carboxyvinyl)-D-glucosamine. Phosphoenolpyruvate + UDP-N-acetyl-alpha-D-glucosamine <=> UDP-N-acetyl-3-(1-carboxyvinyl)-D-glucosamine + Orthophosphate (R00660, EC 2.5.1.7). Catalysed by UDP-N-acetylglucosamine 1-carboxyvinyltransferase: LA14_0230.
(6) UDP-N-acetyl-3-(1-carboxyvinyl)-D-glucosamine => UDP-N-acetylmuramate. UDP-N-acetylmuramate + NAD+ <=> UDP-N-acetyl-3-(1-carboxyvinyl)-D-glucosamine + NADH + H+ (R03191, EC 1.3.1.98). Catalysed by UDP-N-acetylmuramate dehydrogenase: LA14_0735. Alternatively: UDP-N-acetylmuramate + NADP+ <=> UDP-N-acetyl-3-(1-carboxyvinyl)-D-glucosamine + NADPH + H+ (R03192, EC 1.3.1.98). Catalysed by UDP-N-acetylmuramate dehydrogenase: LA14_0735.

[UDP-Gal biosynthesis, Gal => UDP-Gal (module M00554, complete in this genome)]
(1) alpha-D-Galactose => alpha-D-Galactose 1-phosphate. ATP + alpha-D-Galactose <=> ADP + alpha-D-Galactose 1-phosphate (R01092, EC 2.7.1.6). Catalysed by galactokinase: LA14_1454.
(2) alpha-D-Galactose 1-phosphate => UDP-alpha-D-galactose. UDP-glucose + alpha-D-Galactose 1-phosphate <=> D-Glucose 1-phosphate + UDP-alpha-D-galactose (R00955, EC 2.7.7.12). Catalysed by UDPglucose--hexose-1-phosphate uridylyltransferase: LA14_1453.

[UDP-Glc biosynthesis, Glc => UDP-Glc (module M00549, partly present)]
(1) alpha-D-Glucose => alpha-D-Glucose 6-phosphate. Reaction R01786 or R02189. No gene is listed for this step.
(2) alpha-D-Glucose 6-phosphate => D-Glucose 1-phosphate. D-Glucose 1-phosphate <=> alpha-D-Glucose 6-phosphate (R00959, EC 5.4.2.2). Catalysed by phosphoglucomutase: LA14_0713.
(3) D-Glucose 1-phosphate => UDP-glucose. UTP + D-Glucose 1-phosphate <=> Diphosphate + UDP-glucose (R00289, EC 2.7.7.9). Catalysed by UTP--glucose-1-phosphate uridylyltransferase: LA14_0654, LA14_1722.

[Further reactions]
* D-Fructose 6-phosphate <=> D-Mannose 6-phosphate. D-Mannose 6-phosphate <=> D-Fructose 6-phosphate (R00772, EC 5.3.1.8). Catalysed by mannose-6-phosphate isomerase: LA14_0767.
* UDP-N-acetyl-alpha-D-glucosamine <=> UDP-N-acetyl-D-mannosamine (R00420, EC 5.1.3.14). Catalysed by UDP-N-acetylglucosamine 2-epimerase (non-hydrolysing): LA14_0649, LA14_1723.
* UDP-glucose <=> UDP-alpha-D-galactose (R00291, EC 5.1.3.2). Catalysed by UDP-glucose 4-epimerase: LA14_1047, LA14_1463.
* D-Glucose 1-phosphate => ADP-glucose. ATP + D-Glucose 1-phosphate <=> Diphosphate + ADP-glucose (R00948, EC 2.7.7.27). Catalysed by glucose-1-phosphate adenylyltransferase: LA14_0708, LA14_0709.
* alpha-D-Glucose 6-phosphate <=> D-Fructose 6-phosphate (R13199, EC 5.3.1.9). Catalysed by glucose-6-phosphate isomerase: LA14_0775.
* D-Fructose => D-Fructose 6-phosphate. ATP + D-Fructose <=> ADP + D-Fructose 6-phosphate (R00760, EC 2.7.1.4). Catalysed by fructokinase: LA14_0015.

[Modules complete in this genome]
* UDP-Gal biosynthesis, Gal => UDP-Gal (M00554)
* UDP-GlcNAc biosynthesis, prokaryotes, Fru-6P => UDP-GlcNAc (M00909)
* UDP-MurNAc biosynthesis, Fru-6P => UDP-MurNAc (M00995)
